Starch and sucrose metabolism in an organism or community that the file does not name
Subsystem of iGD1348_working (diCenzo-GC/ViNE_Reconstruction), a genome-scale metabolic model of an organism or community that the file does not name. It holds 10 reactions and 7 genes.
The model file names no subsystems; reactions are grouped by the subsystem or pathway that their identifiers have in BiGG, VMH, KEGG or MetaCyc, so a group may be only a fragment of its pathway.

reaction | equation | compartment | EC | gene rule | PMID
UDPglucuronate 4-epimerase | UDPglucuronate <-> UDPgalacturonate | cytosol | 5.1.3.6 | smc02640 | -
UDP-xylose synthase | H+ + UDPglucuronate <-> CO2 + UDP-xylose | cytosol | 4.1.1.35 | smb20458 | -
Glucose-1-phosphate adenylyltransferase | ATP + H+ + Glucose-1-phosphate <-> PPi + ADPglucose | cytosol | 2.7.7.27 | smc03923 | -
Sucrose hydrolase | H2O + Sucrose -> D-Glucose + D-Fructose | cytosol | 3.2.1.20 | smc03064 | -
Cellobiose glucohydrolase | H2O + CELB <-> 2 D-Glucose | cytosol | 3.2.1.21 | smc03160 | -
Maltotriose hydrolase | H2O + Amylotriose -> D-Glucose + Maltose | cytosol | 3.2.1.20 | smc03064 or smc01532 | -
Maltose hydrolase | H2O + Maltose -> 2 D-Glucose | cytosol | 3.2.1.20 | smc03064 or smc01532 | -
Maltose alpha-D-glucosylmutase | Maltose <-> TRHL | cytosol | 5.4.99.16 | smb20099 | -
Turanose hydrolase | H2O + 3-O-alpha-D-Glucopyranosyl-D-fructose -> D-Glucose + D-Fructose | cytosol | 3.2.1.20 | smc03064 or smc01532 | -
Trehalose-6-phosphate phosphohydrolase | H2O + Trehalose 6-phosphate -> Phosphate + TRHL | cytosol | 3.1.3.12 | unknown gene | -